Aromatic Compound degradation in an organism or community that the file does not name
Subsystem of SRR9220429.asm1 (Gibbons-Lab/2021_microbiome_course_data), a genome-scale metabolic model of an organism or community that the file does not name. It holds 10 reactions and 7 genes.
The model file names no subsystems; reactions are grouped by the subsystem or pathway that their identifiers have in BiGG, VMH, KEGG or MetaCyc, so a group may be only a fragment of its pathway.

- Benzyl alcohol + NAD+ <-> Benzaldehyde + H+ + NADH in the cytosol. Benzyl alcohol dehydrogenase (EC 1.1.1.1, 1.1.1.21, 1.1.1.90), encoded by k141_1840_136.
- Benzaldehyde + H2O + NAD+ <-> Benzoate + 2 H+ + NADH in the cytosol. Benzaldehyde dehydrogenase (EC 1.2.1.28, 1.2.1.29), encoded by k141_2569_8.
- ATP + Benzoate + CoA + 4 H+ -> AMP + Benzoyl-CoA + Diphosphate in the cytosol. Benzoate CoA ligase (EC 6.2.1.25), encoded by k141_2318_5.
- Benzoate + 4 H+ + Succinyl-CoA <-> Benzoyl-CoA + Succinate in the cytosol. Succinyl:benzoate CoA transferase, no gene assigned.
- Benzylsuccinate + Succinyl-CoA <-> Benzylsuccinyl-CoA + Succinate in the cytosol. Benzylsuccinate CoA-transferase (EC 2.8.3.15), no gene assigned.
- Benzylsuccinyl-CoA + FAD <-> FADH2 + E-Phenylitaconyl-CoA in the cytosol. Benzylsuccinyl-CoA dehydrogenase, no gene assigned.
- H2O + E-Phenylitaconyl-CoA <-> (Hydroxymethylphenyl)succinyl-CoA in the cytosol. Phenylitaconyl-CoA hydratase (EC 4.2.1.-), encoded by k141_501_100.
- (Hydroxymethylphenyl)succinyl-CoA + NAD+ <-> H+ + NADH + O-Succinylbenzoyl-CoA in the cytosol. 2-[hydroxy(phenyl)methyl]-succinyl-CoA dehydrogenase, encoded by k141_422_3.
- Fumarate + Toluene <-> Benzylsuccinate in the cytosol. Benzylsuccinate synthase (EC 4.1.99.11), encoded by k141_122_17 and k141_2090_154.
- 4-Hydroxybenzaldehyde + H2O + NAD+ <-> 4-Hydroxybenzoate + 2 H+ + NADH in the cytosol. 4-hydroxybenzaldehyde dehydrogenase (EC 1.2.1.28, 1.2.1.64), encoded by k141_2569_8.

Genes: k141_2318_5, k141_1840_136, k141_2569_8, k141_122_17, k141_2090_154, k141_422_3, k141_501_100